A KEGG organism pathway
Organism: Oceanithermus profundus (Prokaryotes > Bacteria > Deinococcota > Oceanithermus)
Derived from the reference map by orthology, which does not show that the pathway is active here.

## Reaction sequence 1
1) Acetyl-[acyl-carrier protein] + Malonyl-[acyl-carrier protein] => Acetoacetyl-[acp]. Acetyl-[acyl-carrier protein] + Malonyl-[acyl-carrier protein] <=> Acetoacetyl-[acp] + CO2 + Acyl-carrier protein (R04355, EC 2.3.1.179). Catalysed by 3-oxoacyl-[acyl-carrier-protein] synthase II: Ocepr_1370.
2) Acetoacetyl-[acp] => (3R)-3-Hydroxybutanoyl-[acyl-carrier protein]. (3R)-3-Hydroxybutanoyl-[acyl-carrier protein] + NADP+ <=> Acetoacetyl-[acp] + NADPH + H+ (R04533, EC 1.1.1.100). Catalysed by 3-oxoacyl-[acyl-carrier protein] reductase: Ocepr_1368, Ocepr_1573, Ocepr_1736.
3) (3R)-3-Hydroxybutanoyl-[acyl-carrier protein] => But-2-enoyl-[acyl-carrier protein]. (3R)-3-Hydroxybutanoyl-[acyl-carrier protein] <=> But-2-enoyl-[acyl-carrier protein] + H2O (R04428, EC 4.2.1.59). Catalysed by 3-hydroxyacyl-[acyl-carrier-protein] dehydratase: Ocepr_2089.
4) But-2-enoyl-[acyl-carrier protein] => Butyryl-[acp]. Butyryl-[acp] + NAD+ <=> But-2-enoyl-[acyl-carrier protein] + NADH + H+ (R04429, EC 1.3.1.9). Catalysed by enoyl-[acyl-carrier protein] reductase I: Ocepr_2031. Alternatively: Butyryl-[acp] + NADP+ <=> But-2-enoyl-[acyl-carrier protein] + NADPH + H+ (R04430, EC 1.3.1.10). Catalysed by enoyl-[acyl-carrier protein] reductase I: Ocepr_2031.
5) Butyryl-[acp] + Malonyl-[acyl-carrier protein] => 3-Oxohexanoyl-[acp]. Butyryl-[acp] + Malonyl-[acyl-carrier protein] <=> 3-Oxohexanoyl-[acp] + CO2 + Acyl-carrier protein (R04952, EC 2.3.1.179). Catalysed by 3-oxoacyl-[acyl-carrier-protein] synthase II: Ocepr_1370.
6) 3-Oxohexanoyl-[acp] => (3R)-3-Hydroxyhexanoyl-[acyl-carrier protein]. (3R)-3-Hydroxyhexanoyl-[acyl-carrier protein] + NADP+ <=> 3-Oxohexanoyl-[acp] + NADPH + H+ (R04953, EC 1.1.1.100). Catalysed by 3-oxoacyl-[acyl-carrier protein] reductase: Ocepr_1368, Ocepr_1573, Ocepr_1736.
7) (3R)-3-Hydroxyhexanoyl-[acyl-carrier protein] => trans-Hex-2-enoyl-[acp]. (3R)-3-Hydroxyhexanoyl-[acyl-carrier protein] <=> trans-Hex-2-enoyl-[acp] + H2O (R04954, EC 4.2.1.59). Catalysed by 3-hydroxyacyl-[acyl-carrier-protein] dehydratase: Ocepr_2089.
8) trans-Hex-2-enoyl-[acp] => Hexanoyl-[acp]. Hexanoyl-[acp] + NAD+ <=> trans-Hex-2-enoyl-[acp] + NADH + H+ (R04955, EC 1.3.1.9). Catalysed by enoyl-[acyl-carrier protein] reductase I: Ocepr_2031. Alternatively: Hexanoyl-[acp] + NADP+ <=> trans-Hex-2-enoyl-[acp] + NADPH + H+ (R04956, EC 1.3.1.10). Catalysed by enoyl-[acyl-carrier protein] reductase I: Ocepr_2031.
9) Hexanoyl-[acp] + Malonyl-[acyl-carrier protein] => 3-Oxooctanoyl-[acp]. Hexanoyl-[acp] + Malonyl-[acyl-carrier protein] <=> 3-Oxooctanoyl-[acp] + CO2 + Acyl-carrier protein (R04957, EC 2.3.1.179). Catalysed by 3-oxoacyl-[acyl-carrier-protein] synthase II: Ocepr_1370.
10) 3-Oxooctanoyl-[acp] => (3R)-3-Hydroxyoctanoyl-[acyl-carrier protein]. (3R)-3-Hydroxyoctanoyl-[acyl-carrier protein] + NADP+ <=> 3-Oxooctanoyl-[acp] + NADPH + H+ (R04536, EC 1.1.1.100). Catalysed by 3-oxoacyl-[acyl-carrier protein] reductase: Ocepr_1368, Ocepr_1573, Ocepr_1736.
11) (3R)-3-Hydroxyoctanoyl-[acyl-carrier protein] => trans-Oct-2-enoyl-[acp]. (3R)-3-Hydroxyoctanoyl-[acyl-carrier protein] <=> trans-Oct-2-enoyl-[acp] + H2O (R04537, EC 4.2.1.59). Catalysed by 3-hydroxyacyl-[acyl-carrier-protein] dehydratase: Ocepr_2089.
12) trans-Oct-2-enoyl-[acp] => Octanoyl-[acp]. Octanoyl-[acp] + NAD+ <=> trans-Oct-2-enoyl-[acp] + NADH + H+ (R04958, EC 1.3.1.9). Catalysed by enoyl-[acyl-carrier protein] reductase I: Ocepr_2031. Alternatively: Octanoyl-[acp] + NADP+ <=> trans-Oct-2-enoyl-[acp] + NADPH + H+ (R04959, EC 1.3.1.10). Catalysed by enoyl-[acyl-carrier protein] reductase I: Ocepr_2031.
13) Octanoyl-[acp] + Malonyl-[acyl-carrier protein] => 3-Oxodecanoyl-[acp]. Octanoyl-[acp] + Malonyl-[acyl-carrier protein] <=> 3-Oxodecanoyl-[acp] + CO2 + Acyl-carrier protein (R04960, EC 2.3.1.179). Catalysed by 3-oxoacyl-[acyl-carrier-protein] synthase II: Ocepr_1370.
14) 3-Oxodecanoyl-[acp] => (3R)-3-Hydroxydecanoyl-[acyl-carrier protein]. (3R)-3-Hydroxydecanoyl-[acyl-carrier protein] + NADP+ <=> 3-Oxodecanoyl-[acp] + NADPH (R04534, EC 1.1.1.100). Catalysed by 3-oxoacyl-[acyl-carrier protein] reductase: Ocepr_1368, Ocepr_1573, Ocepr_1736.
15) (3R)-3-Hydroxydecanoyl-[acyl-carrier protein] => trans-Dec-2-enoyl-[acp]. (3R)-3-Hydroxydecanoyl-[acyl-carrier protein] <=> trans-Dec-2-enoyl-[acp] + H2O (R04535, EC 4.2.1.59). Catalysed by 3-hydroxyacyl-[acyl-carrier-protein] dehydratase: Ocepr_2089.
16) trans-Dec-2-enoyl-[acp] => Decanoyl-[acp]. Decanoyl-[acp] + NAD+ <=> trans-Dec-2-enoyl-[acp] + NADH + H+ (R04961, EC 1.3.1.9). Catalysed by enoyl-[acyl-carrier protein] reductase I: Ocepr_2031. Alternatively: Decanoyl-[acp] + NADP+ <=> trans-Dec-2-enoyl-[acp] + NADPH + H+ (R04962, EC 1.3.1.10). Catalysed by enoyl-[acyl-carrier protein] reductase I: Ocepr_2031.
17) Decanoyl-[acp] + Malonyl-[acyl-carrier protein] => 3-Oxododecanoyl-[acp]. Decanoyl-[acp] + Malonyl-[acyl-carrier protein] <=> 3-Oxododecanoyl-[acp] + CO2 + Acyl-carrier protein (R04963, EC 2.3.1.179). Catalysed by 3-oxoacyl-[acyl-carrier-protein] synthase II: Ocepr_1370.
18) 3-Oxododecanoyl-[acp] => (3R)-3-Hydroxydodecanoyl-[acyl-carrier protein]. (3R)-3-Hydroxydodecanoyl-[acyl-carrier protein] + NADP+ <=> 3-Oxododecanoyl-[acp] + NADPH + H+ (R04964, EC 1.1.1.100). Catalysed by 3-oxoacyl-[acyl-carrier protein] reductase: Ocepr_1368, Ocepr_1573, Ocepr_1736.
19) (3R)-3-Hydroxydodecanoyl-[acyl-carrier protein] => trans-Dodec-2-enoyl-[acp]. (3R)-3-Hydroxydodecanoyl-[acyl-carrier protein] <=> trans-Dodec-2-enoyl-[acp] + H2O (R04965, EC 4.2.1.59). Catalysed by 3-hydroxyacyl-[acyl-carrier-protein] dehydratase: Ocepr_2089.
20) trans-Dodec-2-enoyl-[acp] => Dodecanoyl-[acyl-carrier protein]. Dodecanoyl-[acyl-carrier protein] + NAD+ <=> trans-Dodec-2-enoyl-[acp] + NADH + H+ (R04724, EC 1.3.1.9). Catalysed by enoyl-[acyl-carrier protein] reductase I: Ocepr_2031. Alternatively: Dodecanoyl-[acyl-carrier protein] + NADP+ <=> trans-Dodec-2-enoyl-[acp] + NADPH + H+ (R04725, EC 1.3.1.10). Catalysed by enoyl-[acyl-carrier protein] reductase I: Ocepr_2031.
21) Dodecanoyl-[acyl-carrier protein] + Malonyl-[acyl-carrier protein] => 3-Oxotetradecanoyl-[acp]. Dodecanoyl-[acyl-carrier protein] + Malonyl-[acyl-carrier protein] <=> 3-Oxotetradecanoyl-[acp] + CO2 + Acyl-carrier protein (R04726, EC 2.3.1.179). Catalysed by 3-oxoacyl-[acyl-carrier-protein] synthase II: Ocepr_1370.
22) 3-Oxotetradecanoyl-[acp] => (3R)-3-Hydroxytetradecanoyl-[acyl-carrier protein]. (3R)-3-Hydroxytetradecanoyl-[acyl-carrier protein] + NADP+ <=> 3-Oxotetradecanoyl-[acp] + NADPH + H+ (R04566, EC 1.1.1.100). Catalysed by 3-oxoacyl-[acyl-carrier protein] reductase: Ocepr_1368, Ocepr_1573, Ocepr_1736.
23) (3R)-3-Hydroxytetradecanoyl-[acyl-carrier protein] => trans-Tetradec-2-enoyl-[acp]. (3R)-3-Hydroxytetradecanoyl-[acyl-carrier protein] <=> trans-Tetradec-2-enoyl-[acp] + H2O (R04568, EC 4.2.1.59). Catalysed by 3-hydroxyacyl-[acyl-carrier-protein] dehydratase: Ocepr_2089.
24) trans-Tetradec-2-enoyl-[acp] => Tetradecanoyl-[acp]. Tetradecanoyl-[acp] + NAD+ <=> trans-Tetradec-2-enoyl-[acp] + NADH + H+ (R04966, EC 1.3.1.9). Catalysed by enoyl-[acyl-carrier protein] reductase I: Ocepr_2031. Alternatively: Tetradecanoyl-[acp] + NADP+ <=> trans-Tetradec-2-enoyl-[acp] + NADPH + H+ (R04967, EC 1.3.1.10). Catalysed by enoyl-[acyl-carrier protein] reductase I: Ocepr_2031.
25) Tetradecanoyl-[acp] + Malonyl-[acyl-carrier protein] => 3-Oxohexadecanoyl-[acp]. Tetradecanoyl-[acp] + Malonyl-[acyl-carrier protein] <=> 3-Oxohexadecanoyl-[acp] + CO2 + Acyl-carrier protein (R04968, EC 2.3.1.179). Catalysed by 3-oxoacyl-[acyl-carrier-protein] synthase II: Ocepr_1370.
26) 3-Oxohexadecanoyl-[acp] => (3R)-3-Hydroxypalmitoyl-[acyl-carrier protein]. (3R)-3-Hydroxypalmitoyl-[acyl-carrier protein] + NADP+ <=> 3-Oxohexadecanoyl-[acp] + NADPH + H+ (R04543, EC 1.1.1.100). Catalysed by 3-oxoacyl-[acyl-carrier protein] reductase: Ocepr_1368, Ocepr_1573, Ocepr_1736.
27) (3R)-3-Hydroxypalmitoyl-[acyl-carrier protein] => trans-Hexadec-2-enoyl-[acp]. (3R)-3-Hydroxypalmitoyl-[acyl-carrier protein] <=> trans-Hexadec-2-enoyl-[acp] + H2O (R04544, EC 4.2.1.59). Catalysed by 3-hydroxyacyl-[acyl-carrier-protein] dehydratase: Ocepr_2089.
28) trans-Hexadec-2-enoyl-[acp] => Hexadecanoyl-[acp]. Hexadecanoyl-[acp] + NAD+ <=> trans-Hexadec-2-enoyl-[acp] + NADH + H+ (R04969, EC 1.3.1.9). Catalysed by enoyl-[acyl-carrier protein] reductase I: Ocepr_2031. Alternatively: Hexadecanoyl-[acp] + NADP+ <=> trans-Hexadec-2-enoyl-[acp] + NADPH + H+ (R04970, EC 1.3.1.10). Catalysed by enoyl-[acyl-carrier protein] reductase I: Ocepr_2031.

## Reaction sequence 2 (genes listed for only part of it)
1) Acetyl-CoA => Malonyl-CoA. ATP + Acetyl-CoA + HCO3- <=> ADP + Orthophosphate + Malonyl-CoA (R00742, EC 6.4.1.2). Catalysed by acetyl-CoA carboxylase, biotin carboxylase subunit: Ocepr_1658; acetyl-CoA carboxylase carboxyl transferase subunit alpha: Ocepr_0460; acetyl-CoA carboxylase carboxyl transferase subunit beta: Ocepr_0459; acetyl-CoA carboxylase biotin carboxyl carrier protein: Ocepr_1659.
2) Malonyl-CoA => Malonyl-[acyl-carrier protein]. Malonyl-CoA + Acyl-carrier protein <=> CoA + Malonyl-[acyl-carrier protein] (R01626, EC 2.3.1.39). Catalysed by [acyl-carrier-protein] S-malonyltransferase: Ocepr_1367.
3) From the substrate of step 1: Acetyl-CoA => Acetyl-[acyl-carrier protein]. Reaction R01624. No gene is listed for this step.
4) Acetyl-[acyl-carrier protein] + Malonyl-[acyl-carrier protein] => Acetoacetyl-[acp]. Reaction R04355 (Ocepr_1370), as in step 1 of reaction sequence 1.
Alternative to steps 3-4: Acetyl-CoA + Malonyl-[acyl-carrier protein] => Acetoacetyl-[acp]. Acetyl-CoA + Malonyl-[acyl-carrier protein] <=> Acetoacetyl-[acp] + CoA + CO2 (R10707, EC 2.3.1.180). Catalysed by 3-oxoacyl-[acyl-carrier-protein] synthase III: Ocepr_1366.

## Reaction sequence 3 (genes listed for only part of it)
1) Palmitoyl-CoA => trans-Hexadec-2-enoyl-CoA. Palmitoyl-CoA + FAD <=> trans-Hexadec-2-enoyl-CoA + FADH2 (R01279, EC 1.3.8.7). Catalysed by acyl-CoA dehydrogenase: Ocepr_1721.
2) trans-Hexadec-2-enoyl-CoA <=> (S)-3-Hydroxyhexadecanoyl-CoA. Reaction R04738. No gene is listed for this step.
3) (S)-3-Hydroxyhexadecanoyl-CoA <=> 3-Oxopalmitoyl-CoA. (S)-3-Hydroxyhexadecanoyl-CoA + NAD+ <=> 3-Oxopalmitoyl-CoA + NADH + H+ (R04737, EC 1.1.1.35). Catalysed by 3-hydroxyacyl-CoA dehydrogenase: Ocepr_0933.
4) 3-Oxopalmitoyl-CoA <=> Tetradecanoyl-CoA + Acetyl-CoA. Tetradecanoyl-CoA + Acetyl-CoA <=> CoA + 3-Oxopalmitoyl-CoA (R03991, EC 2.3.1.16). Catalysed by acetyl-CoA acyltransferase: Ocepr_0934.
5) Tetradecanoyl-CoA => trans-Tetradec-2-enoyl-CoA. Tetradecanoyl-CoA + FAD <=> trans-Tetradec-2-enoyl-CoA + FADH2 (R03990, EC 1.3.8.7). Catalysed by acyl-CoA dehydrogenase: Ocepr_1721.
6) trans-Tetradec-2-enoyl-CoA <=> (S)-3-Hydroxytetradecanoyl-CoA. Reaction R04740. No gene is listed for this step.
7) (S)-3-Hydroxytetradecanoyl-CoA <=> 3-Oxotetradecanoyl-CoA. (S)-3-Hydroxytetradecanoyl-CoA + NAD+ <=> 3-Oxotetradecanoyl-CoA + NADH (R04739, EC 1.1.1.35). Catalysed by 3-hydroxyacyl-CoA dehydrogenase: Ocepr_0933.
8) 3-Oxotetradecanoyl-CoA <=> Lauroyl-CoA + Acetyl-CoA. Lauroyl-CoA + Acetyl-CoA <=> CoA + 3-Oxotetradecanoyl-CoA (R03858, EC 2.3.1.16). Catalysed by acetyl-CoA acyltransferase: Ocepr_0934.
9) Lauroyl-CoA => 2-trans-Dodecenoyl-CoA. Lauroyl-CoA + FAD <=> 2-trans-Dodecenoyl-CoA + FADH2 (R03857, EC 1.3.8.7). Catalysed by acyl-CoA dehydrogenase: Ocepr_1721.
10) 2-trans-Dodecenoyl-CoA <=> (S)-3-Hydroxydodecanoyl-CoA. Reaction R04170. No gene is listed for this step.
11) (S)-3-Hydroxydodecanoyl-CoA <=> 3-Oxododecanoyl-CoA. (S)-3-Hydroxydodecanoyl-CoA + NAD+ <=> 3-Oxododecanoyl-CoA + NADH + H+ (R04741, EC 1.1.1.35). Catalysed by 3-hydroxyacyl-CoA dehydrogenase: Ocepr_0933.
12) 3-Oxododecanoyl-CoA <=> Decanoyl-CoA + Acetyl-CoA. Decanoyl-CoA + Acetyl-CoA <=> CoA + 3-Oxododecanoyl-CoA (R04742, EC 2.3.1.16). Catalysed by acetyl-CoA acyltransferase: Ocepr_0934.
13) Decanoyl-CoA => trans-Dec-2-enoyl-CoA. Decanoyl-CoA + FAD <=> trans-Dec-2-enoyl-CoA + FADH2 (R04754, EC 1.3.8.7). Catalysed by acyl-CoA dehydrogenase: Ocepr_1721.
14) trans-Dec-2-enoyl-CoA <=> (S)-Hydroxydecanoyl-CoA. Reaction R04744. No gene is listed for this step.
15) (S)-Hydroxydecanoyl-CoA <=> 3-Oxodecanoyl-CoA. (S)-Hydroxydecanoyl-CoA + NAD+ <=> 3-Oxodecanoyl-CoA + NADH + H+ (R04743, EC 1.1.1.35). Catalysed by 3-hydroxyacyl-CoA dehydrogenase: Ocepr_0933.
16) 3-Oxodecanoyl-CoA <=> Octanoyl-CoA + Acetyl-CoA. Octanoyl-CoA + Acetyl-CoA <=> CoA + 3-Oxodecanoyl-CoA (R03778, EC 2.3.1.16). Catalysed by acetyl-CoA acyltransferase: Ocepr_0934.
17) Octanoyl-CoA => trans-Oct-2-enoyl-CoA. Octanoyl-CoA + FAD <=> trans-Oct-2-enoyl-CoA + FADH2 (R03777, EC 1.3.8.7). Catalysed by acyl-CoA dehydrogenase: Ocepr_1721.
18) trans-Oct-2-enoyl-CoA <=> (S)-3-Hydroxyoctanoyl-CoA. Reaction R04746. No gene is listed for this step.
19) (S)-3-Hydroxyoctanoyl-CoA <=> 3-Oxooctanoyl-CoA. (S)-3-Hydroxyoctanoyl-CoA + NAD+ <=> 3-Oxooctanoyl-CoA + NADH + H+ (R04745, EC 1.1.1.35). Catalysed by 3-hydroxyacyl-CoA dehydrogenase: Ocepr_0933.
20) 3-Oxooctanoyl-CoA <=> Hexanoyl-CoA + Acetyl-CoA. Hexanoyl-CoA + Acetyl-CoA <=> CoA + 3-Oxooctanoyl-CoA (R04747, EC 2.3.1.16). Catalysed by acetyl-CoA acyltransferase: Ocepr_0934.
21) Hexanoyl-CoA => trans-Hex-2-enoyl-CoA. Hexanoyl-CoA + FAD <=> trans-Hex-2-enoyl-CoA + FADH2 (R04751, EC 1.3.8.7). Catalysed by acyl-CoA dehydrogenase: Ocepr_1721.
22) trans-Hex-2-enoyl-CoA <=> (S)-Hydroxyhexanoyl-CoA. Reaction R04749. No gene is listed for this step.
23) (S)-Hydroxyhexanoyl-CoA <=> 3-Oxohexanoyl-CoA. (S)-Hydroxyhexanoyl-CoA + NAD+ <=> 3-Oxohexanoyl-CoA + NADH + H+ (R04748, EC 1.1.1.35). Catalysed by 3-hydroxyacyl-CoA dehydrogenase: Ocepr_0933.
24) 3-Oxohexanoyl-CoA <=> Butanoyl-CoA + Acetyl-CoA. Acetyl-CoA + Butanoyl-CoA <=> CoA + 3-Oxohexanoyl-CoA (R01177, EC 2.3.1.16, 2.3.1.9). Catalysed by acetyl-CoA C-acetyltransferase: Ocepr_0905; acetyl-CoA acyltransferase: Ocepr_0934.
25) Butanoyl-CoA <=> Crotonoyl-CoA. Butanoyl-CoA + FAD <=> FADH2 + Crotonoyl-CoA (R01175, EC 1.3.8.7). Catalysed by acyl-CoA dehydrogenase: Ocepr_1721.
26) Crotonoyl-CoA <=> (S)-3-Hydroxybutanoyl-CoA. Reaction R03026. No gene is listed for this step.
27) (S)-3-Hydroxybutanoyl-CoA <=> Acetoacetyl-CoA. (S)-3-Hydroxybutanoyl-CoA + NAD+ <=> Acetoacetyl-CoA + NADH + H+ (R01975, EC 1.1.1.35). Catalysed by 3-hydroxyacyl-CoA dehydrogenase: Ocepr_0933.
28) Acetoacetyl-CoA <=> Acetyl-CoA. 2 Acetyl-CoA <=> CoA + Acetoacetyl-CoA (R00238, EC 2.3.1.16, 2.3.1.9). Catalysed by acetyl-CoA C-acetyltransferase: Ocepr_0905; acetyl-CoA acyltransferase: Ocepr_0934.

## Further reactions
Hexadecanoic acid => Palmitoyl-CoA. ATP + Hexadecanoic acid + CoA <=> AMP + Palmitoyl-CoA + Diphosphate (R01280, EC 6.2.1.3). Catalysed by long-chain-fatty-acid---CoA ligase: Ocepr_0931, Ocepr_0932, Ocepr_1215, Ocepr_2193.
Hexadecanoyl-[acp] => 3-Oxostearoyl-[acp]. Hexadecanoyl-[acp] + Malonyl-[acyl-carrier protein] <=> 3-Oxostearoyl-[acp] + Acyl-carrier protein + CO2 (R07762, EC 2.3.1.179). Catalysed by 3-oxoacyl-[acyl-carrier-protein] synthase II: Ocepr_1370.
3-Oxostearoyl-[acp] => (3R)-3-Hydroxyoctadecanoyl-[acyl-carrier protein]. 3-Oxostearoyl-[acp] + NADPH + H+ <=> (3R)-3-Hydroxyoctadecanoyl-[acyl-carrier protein] + NADP+ (R07763, EC 1.1.1.100). Catalysed by 3-oxoacyl-[acyl-carrier protein] reductase: Ocepr_1368, Ocepr_1573, Ocepr_1736.
(3R)-3-Hydroxyoctadecanoyl-[acyl-carrier protein] => (2E)-Octadecenoyl-[acp]. (3R)-3-Hydroxyoctadecanoyl-[acyl-carrier protein] <=> (2E)-Octadecenoyl-[acp] + H2O (R07764, EC 2.3.1.-, 4.2.1.-). Catalysed by 3-hydroxyacyl-[acyl-carrier-protein] dehydratase: Ocepr_2089.
(2E)-Octadecenoyl-[acp] => Octadecanoyl-[acyl-carrier protein]. (2E)-Octadecenoyl-[acp] + NADH + H+ <=> Octadecanoyl-[acyl-carrier protein] + NAD+ (R07765, EC 1.3.1.9). Catalysed by enoyl-[acyl-carrier protein] reductase I: Ocepr_2031.

The pathway described above: Fatty acid metabolism - Oceanithermus profundus
KEGG pathway opr01212
Class: Pathway map

## Modules complete in this genome
beta-Oxidation, acyl-CoA synthesis (M00086)
Fatty acid biosynthesis, initiation (M00082)
Fatty acid biosynthesis, elongation (M00083)
